1362_or_mb1_mdr_rdr_dp_mb2_lib_bz_fix (JorgeAEP/JorgeEspejel_MasterThesis): genome-scale metabolic model of an organism or community that the file does not name
File 1362_or_mb1_mdr_rdr_dp_mb2_lib_bz_fix.xml in the GitHub repository JorgeAEP/JorgeEspejel_MasterThesis.

The model has 2351 reactions, 1575 metabolites and 879 genes. Metabolites by compartment: cytosol 1053, extracellular space 264, periplasm 258.
The model file names no subsystems; reactions are grouped by the subsystem or pathway that their identifiers have in BiGG, VMH, KEGG or MetaCyc, so a group may be only a fragment of its pathway.

Subsystems (reactions, genes):
- Exchange and demand reactions: 269, 0
- Transport, Inner Membrane: 179, 72
- Transport: 122, 51
- Cofactor and Prosthetic Group Biosynthesis: 119, 109
- Fatty Acid Metabolism: 117, 10
- Alternate Carbon Metabolism: 117, 80
- Transport, Outer Membrane Porin: 104, 8
- Nucleotide Salvage Pathway: 95, 77
- Glycerophospholipid metabolism: 92, 18
- Transport, Outer Membrane: 66, 25
- PHAs Metabolism: 66, 2
- Inorganic Ion Transport and Metabolism: 63, 44
- Membrane Lipid Metabolism: 54, 14
- Cell Envelope Biosynthesis: 46, 31
- Transport, extracellular: 34, 21
- Arginine and proline metabolism: 33, 27
- Amino Acid Metabolism: 30, 7
- Murein Recycling: 30, 27
- Oxidative Phosphorylation: 29, 42
- Purine and Pyrimidine Biosynthesis: 26, 27
- Valine, leucine, and isoleucine metabolism: 25, 17
- Glycolysis / Gluconeogenesis: 21, 27
- Tyrosine, Tryptophan, and Phenylalanine Metabolism: 20, 21
- Methionine Metabolism: 17, 15
- Transport, solvent extrusion: 17, 11
- Reactions with no subsystem: 16, 10
- Threonine and Lysine Metabolism: 16, 23
- Histidine metabolism: 15, 14
- Pentose phosphate pathway: 15, 12
- Pyruvate metabolism: 14, 13
- Cysteine Metabolism: 13, 19
- Lipids: 12, 6
- Nitrogen metabolism: 12, 13
- Folate Metabolism: 12, 15
- Murein Biosynthesis: 12, 10
- Glycine and Serine Metabolism: 11, 12
- Lysine metabolism: 11, 7
- Citric Acid Cycle: 11, 16
- Butanoate metabolism: 11, 11
- Lipopolysaccharide Biosynthesis / Recycling: 11, 11
- Alanine and Aspartate Metabolism: 9, 11
- Aromatic Compound degradation: 9, 2
- Alternate Carbon and Nitrogen source, Amines and Polyamines Metabolism: 9, 4
- Amino acids and related molecules: 9, 4
- Xenobiotic tolerance: 9, 4
- Iron uptake and metabolism: 8, 10
- Valine, leucine and isoleucine degradation: 8, 13
- Anaplerotic Reactions: 8, 8
- Metabolite Repair: 8, 2
- 4 hydroxyphenylacetate catabolism: 7, 2
- Aromatic Compounds Degradation, B Ketoadipate pathway: 7, 3
- Alternate Carbon, Levulinate Metabolism: 7, 1
- Fructose and mannose metabolism: 7, 4
- Fatty Acid Degradation: 7, 6
- Nucleotide Metabolism: 7, 4
- Fatty acid activation: 7, 2
- Glutamate metabolism: 7, 5
- Alternate Carbon and Nitrogen source, D Amino acids Metabolism: 6, 1
- Aromatic Compounds Degradation, Nicotinic acid pathway: 6, 2
- Vitamins and Cofactor Biosynthesis: 6, 4
- Selenoamino acid metabolism: 6, 4
- Methylglyoxal Metabolism: 6, 13
- Lipid Metabolism: 5, 2
- Phenylalanine, tyrosine and tryptophan biosynthesis: 5, 5
- Glycine, serine and threonine metabolism: 5, 6
- Cofactor and Prosthetic Group Metabolism: 5, 7
- Xylan Metabolism: 5, 3
- Tyrosine metabolism: 4, 6
- Secondary transporters: 4, 4
- Nucleotides: 4, 4
- Redox Metabolism: 4, 4
- Tryptophan metabolism: 4, 3
- Propanoate metabolism: 4, 1
- Starch and sucrose metabolism: 4, 4
- Heavy Metal Tolerance: 4, 3
- Galactose metabolism: 4, 2
- Energy Metabolism: 4, 1
- Glyoxylate and dicarboxylate metabolism: 4, 5
- Central Metabolism: 4, 5
- Phenylalanine metabolism: 4, 3
- Transport, ABC system: 3, 2
- Amino acid metabolism: Valine, Leucine and Isoleucine biosynthesis: 3, 2
- Riboflavin metabolism: 3, 4
- Lysine biosynthesis: 3, 1
- Purine metabolism: 3, 2
- Purine metabolism (De novo): 3, 3
- Stickland Reaction: 3, 2
- Carbohydrates and related molecules: 3, 3
- Folate biosynthesis: 3, 3
- Pyrimidine catabolism: 3, 1
- Inorganic polyphosphates metabolism: 3, 2
- Fatty acid synthesis: 3, 2
- Vitamin B6 metabolism: 3, 1
- Alternate Carbon and Nitrogen source, Dipeptide Metabolism: 2, 1
- Pentose and glucuronate interconversions: 2, 0
- Vitamins & Cofactor Biosynthesis: 2, 1
- Nucleotides and nucleic acids: 2, 0
- Purine synthesis: 2, 1
- Transport of unknown mechanism: 2, 0
- TCA cycle: 2, 2
- Carbohydrate Metabolism: 2, 1
- Sulfur metabolism: 2, 3
- Methionine Salvage: 2, 1
- ROS Detoxification: 2, 4
- Sulfite metabolism: 2, 2
- Pyrimidine metabolism: 2, 2
- Fatty acid biosynthesis: 2, 1
- Phenylacetyl-CoA pathway: 2, 1
- NAD Metabolism: 2, 2
- Oxidoreduction of electron transfer metabolites: 2, 1
- Glucan Metabolism: 2, 1
- Glyoxylate Metabolism: 2, 1
- Photorespiration/Glyoxylate Degredation: 2, 2
- Channel-type facilitator: 2, 1
- Biomass and maintenance functions: 2, 2
- Gluconeogenesis: 2, 2
- Aminosugar metabolism: 2, 1
- Benzoate degradation: 1, 1
- Aromatic Acid Breakdown: 1, 0
- Cofactor and Prosthetic Group Biosynthesis, Thiamine Metabolism: 1, 0
- Energy Production and Conversion: 1, 1
- Alternate Carbon, Butanediol Metabolism: 1, 1
- Coenzymes and prosthetic groups: 1, 1
- Glycerolipid metabolism: 1, 3
- Other Amino Acid Metabolism: 1, 1
- Ubiquinone Biosynthesis: 1, 1
- Cofactor and Prosthetic Group Biosynthesis, Pantothenate and CoA Biosynthesis: 1, 1
- Urea cycle/amino group metabolism: 1, 2
- arsenate detoxification II: 1, 1
- Cell Envelope Biosynthesis, Cellulose Metabolism: 1, 1
- Cellulose Metabolism: 1, 1
- Carbon metabolism: 1, 1
- One carbon pool by folate: 1, 0
- Methane metabolism: 1, 2
- Glycolysis: 1, 1
- Putative Transporters: 1, 0
- Amino acid metabolism: Alanine, Aspartate and Glutamate metabolism: 1, 1
- Glutathione metabolism: 1, 4
- Terpenoid backbone biosynthesis: 1, 1
- Citrate cycle (TCA cycle): 1, 1
- Fatty acid elongation: 1, 2
- L-alpha-aminoadipic acid (L-AAA) biosynthesis: 1, 0
- Laminarine Metabolism: 1, 1
- Alternate Carbon: 1, 1
- Membrane Metabolism: 1, 1
- Cofactor and Prosthetic Group Biosynthesis, Terpenoid backbone biosynthesis: 1, 1
- ATP-driven transport: 1, 1
- Other: 1, 0
- Lysine degradation: 1, 2
- D-Arginine and D-ornithine metabolism: 1, 0
- Porphyrin and chlorophyll metabolism: 1, 1
- Aromatic Compounds Degradation, Phenylacetyl CoA Catabolom: 1, 0
- Aromatic Compounds Degradation, Homogentisate pathway: 1, 1
- Amino acid metabolism: Proline and Arginine metabolism: 1, 1
- Pyridoxine Metabolism: 1, 1
- PEP-dependent transporter: 1, 2
- Glycogen and sucrose metabolism: 1, 0
- Phosphate and sulfur: 1, 2

Biomass reaction Biomass reaction: 0.000223 10-Formyltetrahydrofolate [cytosol] + 0.513689 L-Alanine [cytosol] + 0.000223 S-Adenosyl-L-methionine [cytosol] + 0.295792 L-Arginine [cytosol] + 0.241055 L-Asparagine [cytosol] + 0.241055 L-Aspartate [cytosol] + 54.1248 ATP [cytosol] + 0.005205 Calcium [cytosol] + 0.005205 Chloride [cytosol] + 0.000576 Coenzyme A [cytosol] + 0.0001 Co2+ [cytosol] + 0.133508 CTP [cytosol] + 0.000709 Copper [cytosol] + 0.09158 L-Cysteine [cytosol] + 0.026166 DATP [cytosol] + 0.027017 DCTP [cytosol] + 0.027017 DGTP [cytosol] + 0.026166 DTTP [cytosol] + 0.000223 Flavin adenine dinucleotide oxidized [cytosol] + 0.006715 Fe2+ [cytosol] + 0.007808 Iron (Fe3+) [cytosol] + 0.26316 L-Glutamine [cytosol] + 0.26316 L-Glutamate [cytosol] + 0.612638 Glycine [cytosol] + 0.215096 GTP [cytosol] + 48.6015 H2O [cytosol] + 0.094738 L-Histidine [cytosol] + 0.290529 L-Isoleucine [cytosol] + 0.195193 Potassium [cytosol] + 0.019456 KDO(2)-lipid IV(A) [periplasm] + 0.450531 L-Leucine [cytosol] + 0.343161 L-Lysine [cytosol] + 0.153686 L-Methionine [cytosol] + 0.008675 Magnesium [cytosol] + 0.000223 5,10-Methylenetetrahydrofolate [cytosol] + 0.000691 Manganese [cytosol] + 0.0001 Menaquinol 8 [cytosol] + 0.013894 Two disacharide linked murein units, pentapeptide crosslinked tetrapeptide (A2pm->D-ala) (middle of chain) [periplasm] + 0.001831 Nicotinamide adenine dinucleotide [cytosol] + 0.000447 Nicotinamide adenine dinucleotide phosphate [cytosol] + 0.017868 Phosphatidylethanolamine (dihexadecanoyl, n-C16:0) [cytosol] + 0.045946 Phosphatidylethanolamine (dihexadecanoyl, n-C16:0) [periplasm] + 0.054154 Phosphatidylethanolamine (dihexadec-9enoyl, n-C16:1) [cytosol] + 0.02106 Phosphatidylethanolamine (dihexadec-9enoyl, n-C16:1) [periplasm] + 0.185265 L-Phenylalanine [cytosol] + 0.000223 Protoheme [cytosol] + 0.221055 L-Proline [cytosol] + 0.000223 Pyridoxal 5'-phosphate [cytosol] + 0.000223 Riboflavin [cytosol] + 0.215792 L-Serine [cytosol] + 0.000223 Siroheme [cytosol] + 0.004338 Sulfate [cytosol] + 0.000223 5,6,7,8-Tetrahydrofolate [cytosol] + 0.000223 Thiamine diphosphate [cytosol] + 0.253687 L-Threonine [cytosol] + 0.056843 L-Tryptophan [cytosol] + 0.137896 L-Tyrosine [cytosol] + 0.144104 UTP [cytosol] + 0.423162 L-Valine [cytosol] + 0.000341 Zinc [cytosol] => 53.95 ADP [cytosol] + 53.95 H+ [cytosol] + 53.9457 Phosphate [cytosol] + 0.773903 Diphosphate [cytosol]